Glycerophospholipid metabolism in Prevotella melaninogenica
Subsystem of 28132.5 (emmamglass/PATHGENN), a genome-scale metabolic model of Prevotella melaninogenica. It holds 13 reactions and 11 genes.
The model file names no subsystems; reactions are grouped by the subsystem or pathway that their identifiers have in BiGG, VMH, KEGG or MetaCyc, so a group may be only a fragment of its pathway.
Identifiers like pmz:HMPREF0659_A5448 are KEGG genes, often of other species, which seem to stand in for this genome's matching genes.

reaction | equation | compartment | EC | gene rule | PMID
rxn06090_c: Phsophatidyl-L-serine carboxy-lyase | ps_BS + H+ <-> Phosphatidylethanolamine + CO2 | cytosol | 4.1.1.65 | pmz:HMPREF0659_A5448 or lbl:LBL_1850 | -
rxn02450_c: L-2-Lysophosphatidylethanolamine aldehydohydrolase | L-1-Lysophosphatidylethanolamine + H2O <-> Carboxylic acid + Glycerophosphoethanolamine + H+ | cytosol | 3.1.1.5 | dal:Dalk_2094 | -
rxn06375_c: 1-Acyl-sn-glycero-3-phosphoethanolamine aldehydohydrolase | L-2-Lysophosphatidylethanolamine + H2O <-> Carboxylic acid + H+ + Glycerophosphoethanolamine | cytosol | 3.1.1.5 | dal:Dalk_2094 | -
rxn15666_c: 2-Lysophosphatidylcholine Acylhydrolase | 2-Lysolecithin + H2O <-> Carboxylic acid + H+ + Glycerophosphocholine | cytosol | 3.1.1.5 | dal:Dalk_2094 | -
rxn15365_c: 2-Acyl-sn-glycero-3-phosphocholine acylhydrolase | 3-Lysolecithin + H2O <-> Glycerophosphocholine + Fatty acid + H+ | cytosol | 3.1.1.5 | dal:Dalk_2094 | -
rxn33398_c: Sn-Glycero-3-Phosphocholine Glycerophosphohydrolase | H2O + Glycerophosphocholine -> Choline + H+ + Glycerol-3-phosphate | cytosol | 3.1.4.2, 3.1.4.46 | euz:DVS28_a5011 | -
rxn06045_c: CDPdiacylglycerol:sn-glycerol-3-phosphate 3-phosphatidyltransferase | Glycerol-3-phosphate + CDP-diacylglycerol <-> Phosphatidylglycerophosphate + CMP + H+ | cytosol | 2.7.8.5 | pje:CRM71_03600 | -
rxn06080_c: Phosphatidylglycerophosphate phosphohydrolase | H2O + Phosphatidylglycerophosphate <-> Phosphate + Phosphatidylglycerol | cytosol | 3.1.3.27 | pit:PIN17_A0288 or pfus:ADJ77_05185 | -
rxn07267_c: cardiolipin synthase | 2 Phosphatidylglycerol <-> Cardiolipin + Glycerol | cytosol | 2.7.8.- | pmz:HMPREF0659_A6093 or pje:CRM71_03490 | -
rxn37873_c: 1.1.1.8-RXN | NAD + Glycerol-3-phosphate <-> NADH + H+ + Glycerone-phosphate | cytosol | 1.1.1.8, 1.1.1.94 | pmz:HMPREF0659_A6045 | -
rxn31786_c: Glycerol-3-Phosphate Dehydrogenase (Nad(P)+)-(Nadp) | NADP + Glycerol-3-phosphate <-> NADPH + H+ + Glycerone-phosphate | cytosol | 1.1.1.94 | pmz:HMPREF0659_A6045 | -
rxn29959_c: Glycerophosphodiester phosphodiesterase (Glycerophosphoethanolamine) | H2O + Glycerophosphoethanolamine -> Aminoethanol + H+ + Glycerol-3-phosphate | cytosol | 3.1.4.2, 3.1.4.46 | euz:DVS28_a5011 | -
rxn06043_c: CTP:phosphatidate cytidyltransferase | CTP + 1,2-diacyl-sn-glycerol 3-phosphate <-> PPi + CDP-diacylglycerol | cytosol | 2.7.7.41 | pfus:ADJ77_00965 | -

Genes: pmz:HMPREF0659_A5448, lbl:LBL_1850, pmz:HMPREF0659_A6093, pje:CRM71_03490, dal:Dalk_2094, pje:CRM71_03600, pmz:HMPREF0659_A6045, pit:PIN17_A0288, pfus:ADJ77_05185, pfus:ADJ77_00965, euz:DVS28_a5011